Pathway: Nucleotide metabolism - Methanothermus sociabilis JCM 10723
KEGG pathway msoc01232
Organism: Methanothermus sociabilis JCM 10723 (Prokaryotes > Archaea > Methanobacteriota > Methanobacteriales)
Derived from the reference map by orthology, which does not show that the pathway is active here.
Only part of this genome's gene assignments is listed here.
Class: Pathway map

Reactions:
- dTMP => dTDP. ATP + dTMP <=> ADP + dTDP (R02094, EC 2.7.4.9). Catalysed by dTMP kinase: tmk_1 (JCM10723_01310), tmk_2 (JCM10723_05030).
- Adenine <=> AMP. AMP + Diphosphate <=> Adenine + 5-Phospho-alpha-D-ribose 1-diphosphate (R00190, EC 2.4.2.7). Catalysed by adenine phosphoribosyltransferase: hpt (JCM10723_07160).
- dUMP => dUDP. ATP + dUMP <=> ADP + dUDP (R02098, EC 2.7.4.9). Catalysed by dTMP kinase: tmk_1, tmk_2.
